IAI1 (PaulineGHG/aucomana): L-carnitine degradation I
Organism: an organism or community that the file does not name
4 reactions and 4 genes.

1. putative crotonobetaine CoA ligase:carnitine CoA ligase
   CoA + L-carnitine + ATP → (R)-carnitinyl-CoA + AMP + diphosphate  (cytosol)
   Genes: ECIAI1_0039

2. crotonobetainyl CoA hydratase
   (R)-carnitinyl-CoA ⇌ H2O + crotonobetainyl-CoA  (cytosol)
   Genes: ECIAI1_0038

3. crotonobetaine reductase subunit II, FAD-binding
   crotonobetainyl-CoA + a reduced electron-transfer flavoprotein → γ-butyrobetainyl-CoA + an oxidized electron-transfer flavoprotein + H+  (cytosol)
   Genes: ECIAI1_0041

4. crotonobetainyl CoA:carnitine CoA transferase
   γ-butyrobetainyl-CoA + L-carnitine → γ-butyrobetaine + (R)-carnitinyl-CoA  (cytosol)
   Genes: ECIAI1_0040

Genes: ECIAI1_0038, ECIAI1_0041, ECIAI1_0039, ECIAI1_0040